One subsystem of E_rectale_ATCC33656 (cumbof/muODE), a genome-scale metabolic model of an organism or community that the file does not name: 4 reactions and 1 gene.

1. L-Glutamine amidohydrolase, EC 3.5.1.38, 3.5.1.2
   H2O + L-Glutamine => NH3 + L-Glutamate  (cytosol)
   Genes: NC_012781_1_1277

2. L-Asparagine amidohydrolase, EC 3.5.1.38, 3.5.1.2
   H2O + L-Asparagine => NH3 + L-Aspartate  (cytosol)
   Genes: NC_012781_1_1277

3. L-Aspartate ammonia-lyase, EC 3.5.1.38, 3.5.1.2
   L-Aspartate => NH3 + Fumarate  (cytosol)
   Genes: NC_012781_1_1277

4. D-Glutamine amidohydrolase, EC 3.5.1.38, 3.5.1.2
   H2O + D-Glutamine => NH3 + D-Glutamate  (cytosol)
   Genes: NC_012781_1_1277

Subsystem: L-glutamine degradation I